Pyruvate metabolism in Capnocytophaga sp oral taxon 335 str F0486
Subsystem of AGORA2 Capnocytophaga sp oral taxon 335 str F0486, a genome-scale metabolic model of Capnocytophaga sp oral taxon 335 str F0486, version 2.01. It holds 12 reactions and 11 genes.

reaction | equation | compartment | EC | gene rule | PMID
Acetyl-CoA:carbon-dioxide ligase (ADP-forming) | Acetyl-CoA + Carboxybiotin-carboxyl-carrier protein → Holocarboxylase (biotin covalent bound to Lys residue of apoC) + Malonyl-CoA | cytosol | 6.4.1.2 | HMPREF1320_RS01085 and HMPREF1320_RS06910 | -
2-Oxogluterate synthase | CO2 + NADH + Succinyl-CoA → 2-Oxoglutarate + CoA + NAD+ | cytosol | 1.2.4.2, 1.8.1.4, 2.3.1.61 | HMPREF1320_RS08760 or HMPREF1320_RS05920 or HMPREF1320_RS08775 | -
D-Lactate dehydrogenase irreversible | 2 Ferricytochrome c + D-lactate → 2 Ferrocytochrome C + 2 H+ + Pyruvate | cytosol | 1.1.2.4, 1.1.2.5 | HMPREF1320_RS04285 | -
D-Lactate Dehydrogenase | D-lactate + NAD+ ⇌ H+ + NADH + Pyruvate | cytosol | 1.1.1.28 | HMPREF1320_RS04285 | -
pyruvate oxidase | H2O + Pyruvate + Ubiquinone-8 → Acetate + CO2 + Ubiquinol-8 | cytosol | 1.2.2.2 | HMPREF1320_RS08035 | -
acetate kinase | Acetate + ATP ⇌ Acetyl phosphate + ADP | cytosol | 2.7.2.1 | HMPREF1320_RS08250 | -
phosphotransacetylase | Acetyl-CoA + phosphate ⇌ Acetyl phosphate + CoA | cytosol | 2.3.1.8 | HMPREF1320_RS08245 | -
D-lactate dehydrogenase | D-lactate + Ubiquinone-8 → Pyruvate + Ubiquinol-8 | cytosol | 1.1.2.4 | HMPREF1320_RS04285 | -
L-Lactate dehydrogenase, irreversible | 2 Ferricytochrome c + L-lactate → 2 Ferrocytochrome C + 2 H+ + Pyruvate | cytosol | - | HMPREF1320_RS02470 | -
L-Lactate dehydrogenase (ubiquinone) | L-lactate + Ubiquinone-8 → Pyruvate + Ubiquinol-8 | cytosol | 1.1.2.3 | HMPREF1320_RS02470 | -
L-Lactate dehydrogenase (menaquinone) | L-lactate + Menaquinone 8 → Menaquinol 8 + Pyruvate | cytosol | 1.1.2.3 | HMPREF1320_RS02470 | -
Malic Enzyme (NADP) | L-malate + NADP+ → CO2 + NADPH + Pyruvate | cytosol | 1.1.1.40 | HMPREF1320_RS00750 | -

Genes: HMPREF1320_RS01085, HMPREF1320_RS06910, HMPREF1320_RS08250, HMPREF1320_RS08760, HMPREF1320_RS05920, HMPREF1320_RS08775, HMPREF1320_RS04285, HMPREF1320_RS02470, HMPREF1320_RS00750, HMPREF1320_RS08035, HMPREF1320_RS08245